One subsystem of 486.36 (emmamglass/PATHGENN), a genome-scale metabolic model of Neisseria lactamica: 9 reactions and 6 genes.
The model file names no subsystems; reactions are grouped by the subsystem or pathway that their identifiers have in BiGG, VMH, KEGG or MetaCyc, so a group may be only a fragment of its pathway.
Identifiers like thes:FHQ07_01255 are KEGG genes, often of other species, which seem to stand in for this genome's matching genes.

- o-Aminomuconate + H2O => 4-Oxalocrotonate + NH3 in the cytosol. 2-Aminomuconate Aminohydrolase (EC 3.5.99.5), encoded by thes:FHQ07_01255.
- 2-Oxoadipate + NAD + CoA <=> Glutaryl-CoA + NADH + CO2 in the cytosol. 2-Oxoadipate Dehydrogenase Complex (EC 1.2.4.2, 1.8.1.4, 2.3.1.61), encoded by nla:NLA_13060.
- 2 3-Hydroxyanthranilate + 4 O2 => 2 O2- + Cinnavalininate + 2 H2O2 + 2 H+ in the cytosol. Hydorogen-peroxide:hydrogen-peroxide oxidoreductase (EC 1.11.1.21, 1.11.1.6), encoded by nmp:NMBB_0235.
- Indole-3-acetamide + H2O => Indoleacetate + NH3 in the cytosol. Indole Acetamide Hydrolase (EC 3.5.1.4), encoded by vei:Veis_0353.
- Tryptamine + H2O + O2 => Indoleacetaldehyde + NH3 + H2O2 in the cytosol. Tryptamine:Oxygen Oxidoreductase(Deaminating) (EC 1.4.3.22, 1.4.3.4, 1.4.3.6), encoded by bgz:XH91_30775.
- Serotonin + H2O + O2 => 5-Hydroxyindoleacetaldehyde + NH3 + H2O2 in the cytosol. Serotonin Oxidase (EC 1.4.3.4), encoded by bgz:XH91_30775.
- 3-Hydroxykynurenamine + O2 => Quinoline-4,8-diol + NH3 + H2O2 in the cytosol. 3-Hydroxykynurenamine:Oxygen Oxidoreductase(Deaminating)(Flavin-Containing) (EC 1.4.3.4), encoded by bgz:XH91_30775.
- 5-Hydroxykynurenamine + O2 => Quinoline-4,6-diol + NH3 + H2O2 in the cytosol. 5-Hydroxykynurenamine:Oxygen Oxidoreductase(Deaminating)(Flavin-Containing) (EC 1.4.3.4), encoded by bgz:XH91_30775.
- O2 + 3-Hydroxyanthranilate => 2-Amino-3-carboxymuconate semialdehyde in the cytosol. 3-Hydroxyanthranilate:oxygen 3,4-oxidoreductase (decyclizing) (EC 1.13.11.6), encoded by mart:BTR34_07375.

Subsystem: Tryptophan metabolism